Pathway: Thiamine metabolism - Rahnella aquatilis HX2
KEGG pathway raa00730
Organism: Rahnella aquatilis HX2 (Prokaryotes > Bacteria > Enterobacteria > Rahnella)
The steps and any description are KEGG's general ones. This genome's genes are matched to them by orthology.
Class: Metabolism > Metabolism of cofactors and vitamins

Thiamine biosynthesis, prokaryotes, AIR (+ DXP/tyrosine) => TMP/TPP (module M00127, complete in this genome):
1. Sulfur-carrier protein => Adenylyl-[sulfur-carrier protein]. Sulfur-carrier protein + ATP <=> Adenylyl-[sulfur-carrier protein] + Diphosphate (R07459, EC 2.7.7.73). Catalysed by sulfur carrier protein ThiS adenylyltransferase: Q7S_20975.
2. Adenylyl-[sulfur-carrier protein] => Thiocarboxy-[sulfur-carrier protein]. [Enzyme]-S-sulfanylcysteine + Adenylyl-[sulfur-carrier protein] + Reduced acceptor <=> AMP + Thiocarboxy-[sulfur-carrier protein] + [Enzyme]-cysteine + Acceptor (R07461, EC 2.8.1.4). Catalysed by tRNA uracil 4-sulfurtransferase: Q7S_16965.
3. New starting compound: L-Tyrosine => Iminoglycine. L-Tyrosine + S-Adenosyl-L-methionine + Reduced acceptor <=> Iminoglycine + 4-Cresol + 5'-Deoxyadenosine + L-Methionine + Acceptor (R10246, EC 4.1.99.19). Catalysed by 2-iminoacetate synthase: thiH (Q7S_20990).
4. 1-Deoxy-D-xylulose 5-phosphate + Iminoglycine + Thiocarboxy-[sulfur-carrier protein] => 2-[(2R,5Z)-2-Carboxy-4-methylthiazol-5(2H)-ylidene]ethyl phosphate. 1-Deoxy-D-xylulose 5-phosphate + Iminoglycine + Thiocarboxy-[sulfur-carrier protein] <=> 2-[(2R,5Z)-2-Carboxy-4-methylthiazol-5(2H)-ylidene]ethyl phosphate + Sulfur-carrier protein + 2 H2O (R10247, EC 2.8.1.10). Catalysed by thiazole synthase: thiG (Q7S_20985).
5. 2-[(2R,5Z)-2-Carboxy-4-methylthiazol-5(2H)-ylidene]ethyl phosphate => 2-(2-Carboxy-4-methylthiazol-5-yl)ethyl phosphate. Reaction R09977. No gene is listed for this step.
6. New starting compound: Aminoimidazole ribotide => 4-Amino-2-methyl-5-(phosphooxymethyl)pyrimidine. Aminoimidazole ribotide + S-Adenosyl-L-methionine <=> 4-Amino-2-methyl-5-(phosphooxymethyl)pyrimidine + 5'-Deoxyadenosine + L-Methionine + Formate + CO (R03472, EC 4.1.99.17). Catalysed by phosphomethylpyrimidine synthase: Q7S_20965.
7. 4-Amino-2-methyl-5-(phosphooxymethyl)pyrimidine => 4-Amino-5-hydroxymethyl-2-methylpyrimidine diphosphate. ATP + 4-Amino-2-methyl-5-(phosphooxymethyl)pyrimidine <=> ADP + 4-Amino-5-hydroxymethyl-2-methylpyrimidine diphosphate (R04509, EC 2.7.4.7). Catalysed by hydroxymethylpyrimidine/phosphomethylpyrimidine kinase: Q7S_05090.
8. 4-Amino-5-hydroxymethyl-2-methylpyrimidine diphosphate + 2-(2-Carboxy-4-methylthiazol-5-yl)ethyl phosphate => Thiamin monophosphate. 4-Amino-5-hydroxymethyl-2-methylpyrimidine diphosphate + 2-(2-Carboxy-4-methylthiazol-5-yl)ethyl phosphate <=> Thiamin monophosphate + Diphosphate + CO2 (R10712, EC 2.5.1.3). Catalysed by thiamine-phosphate pyrophosphorylase: Q7S_20970.
9. Thiamin monophosphate => Thiamin diphosphate. ATP + Thiamin monophosphate <=> ADP + Thiamin diphosphate (R00617, EC 2.7.4.16). Catalysed by thiamine-monophosphate kinase: Q7S_16995.

Thiamine salvage pathway, HMP/HET => TMP (module M00899, complete in this genome):
1. 5-(2-Hydroxyethyl)-4-methylthiazole => 4-Methyl-5-(2-phosphooxyethyl)thiazole. ATP + 5-(2-Hydroxyethyl)-4-methylthiazole <=> ADP + 4-Methyl-5-(2-phosphooxyethyl)thiazole (R04448, EC 2.7.1.50). Catalysed by hydroxyethylthiazole kinase: Q7S_05085.
2. New starting compound: 4-Amino-5-hydroxymethyl-2-methylpyrimidine => 4-Amino-2-methyl-5-(phosphooxymethyl)pyrimidine. ATP + 4-Amino-5-hydroxymethyl-2-methylpyrimidine <=> ADP + 4-Amino-2-methyl-5-(phosphooxymethyl)pyrimidine (R03471, EC 2.7.1.49). Catalysed by hydroxymethylpyrimidine/phosphomethylpyrimidine kinase: Q7S_05090.
3. 4-Amino-2-methyl-5-(phosphooxymethyl)pyrimidine => 4-Amino-5-hydroxymethyl-2-methylpyrimidine diphosphate. Reaction R04509 (Q7S_05090), as in step 7 of module M00127.
4. 4-Amino-5-hydroxymethyl-2-methylpyrimidine diphosphate + 4-Methyl-5-(2-phosphooxyethyl)thiazole => Thiamin monophosphate. 4-Amino-5-hydroxymethyl-2-methylpyrimidine diphosphate + 4-Methyl-5-(2-phosphooxyethyl)thiazole <=> Diphosphate + Thiamin monophosphate (R03223, EC 2.5.1.3). Catalysed by thiamine-phosphate pyrophosphorylase: Q7S_20970.

Further reactions:
* Thiamin monophosphate => Thiamine. Thiamin monophosphate + H2O <=> Thiamine + Orthophosphate (R02135, EC 3.1.3.1, 3.1.3.100). Catalysed by alkaline phosphatase: Q7S_09955; ribosome biogenesis GTPase / thiamine phosphate phosphatase: Q7S_02090.
* Thiamin diphosphate => Thiamin monophosphate. Thiamin diphosphate + H2O <=> Thiamin monophosphate + Orthophosphate (R00615, EC 3.6.1.-). Catalysed by ribosome biogenesis GTPase / thiamine phosphate phosphatase: Q7S_02090.
* Thiamin diphosphate => Thiamin triphosphate. Thiamin diphosphate + ADP <=> Thiamin triphosphate + AMP (R11319, EC 2.7.4.3). Catalysed by adenylate kinase: adk (Q7S_16675).
* Thiamine => Thiamin monophosphate. ATP + Thiamine <=> ADP + Thiamin monophosphate (R02134, EC 2.7.1.89). Catalysed by thiamine kinase: Q7S_14845.
* D-Glyceraldehyde 3-phosphate + Pyruvate => 1-Deoxy-D-xylulose 5-phosphate. Pyruvate + D-Glyceraldehyde 3-phosphate <=> 1-Deoxy-D-xylulose 5-phosphate + CO2 (R05636, EC 2.2.1.7). Catalysed by 1-deoxy-D-xylulose-5-phosphate synthase: Q7S_16980.
* [Enzyme]-cysteine + L-Cysteine => [Enzyme]-S-sulfanylcysteine. [Enzyme]-cysteine + L-Cysteine <=> [Enzyme]-S-sulfanylcysteine + L-Alanine (R07460, EC 2.8.1.7). Catalysed by cysteine desulfurase: Q7S_04950, Q7S_25856.

Modules complete in this genome:
* Thiamine biosynthesis, prokaryotes, AIR (+ DXP/tyrosine) => TMP/TPP (M00127)
* Thiamine salvage pathway, HMP/HET => TMP (M00899)
